One subsystem of 1121308.8.PATRIC.KEGGprot.bhi (csbl/cdifficile_diet_interactions), a genome-scale metabolic model of an organism or community that the file does not name: 6 reactions and 1 gene.
The model file names no subsystems; reactions are grouped by the subsystem or pathway that their identifiers have in BiGG, VMH, KEGG or MetaCyc, so a group may be only a fragment of its pathway.
The model names genes by KEGG entries, such as cdf:CD630_09900. These are probably homologs, not this organism's own genes.

1. 2-(2'-methylthio)ethylmalate hydroxymutase, EC 5.4.4.-
   2-(2'-Methylthio)ethylmalate <=> 3-(2'-Methylthio)ethylmalate  (cytosol)
   Genes: cdf:CD630_09900

2. 2-(3'-methylthio)heptylmalate hydroxymutase, EC 5.4.4.-
   2-(7'-Methylthio)heptylmalate <=> 3-(7'-Methylthio)heptylmalate  (cytosol)
   Genes: cdf:CD630_09900

3. 2-(3'-methylthio)butylmalate hydroxymutase, EC 5.4.4.-
   2-(4'-Methylthio)butylmalate <=> 3-(4'-Methylthio)butylmalate  (cytosol)
   Genes: cdf:CD630_09900

4. 2-(3'-methylthio)pentylmalate hydroxymutase, EC 5.4.4.-
   2-(5'-Methylthio)pentylmalate <=> 3-(5'-Methylthio)pentylmalate  (cytosol)
   Genes: cdf:CD630_09900

5. 2-(3'-methylthio)hexylmalate hydroxymutase, EC 5.4.4.-
   2-(6'-Methylthio)hexylmalate <=> 3-(6'-Methylthio)hexylmalate  (cytosol)
   Genes: cdf:CD630_09900

6. 2-(3'-methylthio)propylmalate hydroxymutase, EC 5.4.4.-
   2-(3'-Methylthio)propylmalate <=> 3-(3'-Methylthio)propylmalate  (cytosol)
   Genes: cdf:CD630_09900

Subsystem: Glucosinolate biosynthesis